BiGGr 562_60468: Glyoxylate Metabolism
Organism: Escherichia coli (genome 562.60468)
5 reactions and 4 genes.
The model file names no subsystems; reactions are grouped by the subsystem or pathway that their identifiers have in BiGG, VMH, KEGG or MetaCyc, so a group may be only a fragment of its pathway.

- ATP(4-) + D-glycerate => 3-phosphonato-D-glycerate(3-) + ADP(3-) + hydron in the cytosol. glycerate kinase (EC 2.7.1.31), encoded by EJMNANGC_00426.
- 2 glyoxylate + hydron => 2-hydroxy-3-oxopropanoate + CO2 in the cytosol. glyoxalate carboligase (EC 4.1.1.47), encoded by EJMNANGC_00420.
- glyoxylate + hydron + NADH(2-) => glycolate + NAD(1-) in the cytosol. Glycolate dehydrogenase (NAD) (EC 1.1.1.26, 1.1.1.29, 1.1.1.79), encoded by EJMNANGC_03514 or EJMNANGC_00935.
- glyoxylate + hydron + NADPH(4-) => glycolate + NADP(3-) in the cytosol. Glycolate dehydrogenase (NADP) (EC 1.1.1.79), encoded by EJMNANGC_00935 or EJMNANGC_03514.
- dehydroglycinate + H2O + hydron => glyoxylate + ammonium in the cytosol. Dehydroglycine Hydratase, spontaneous (no gene).